# Fatty acid degradation - Sulfolobus sp. S-194
KEGG pathway sull00071
Organism: Sulfolobus sp. S-194 (Prokaryotes > Archaea > Thermoproteota > Sulfolobus)
The steps and any description are KEGG's general ones. This genome's genes are matched to them by orthology.
Only part of this genome's gene assignments is listed here.
Class: Metabolism > Lipid metabolism

## Reactions
trans-Hexadec-2-enoyl-CoA <=> (S)-3-Hydroxyhexadecanoyl-CoA. (S)-3-Hydroxyhexadecanoyl-CoA <=> trans-Hexadec-2-enoyl-CoA + H2O (R04738, EC 4.2.1.17). Catalysed by enoyl-CoA hydratase: EWF20_14280.
trans-Tetradec-2-enoyl-CoA <=> (S)-3-Hydroxytetradecanoyl-CoA. (S)-3-Hydroxytetradecanoyl-CoA <=> trans-Tetradec-2-enoyl-CoA + H2O (R04740, EC 4.2.1.17). Catalysed by enoyl-CoA hydratase: EWF20_14280.
2-trans-Dodecenoyl-CoA <=> (S)-3-Hydroxydodecanoyl-CoA. (S)-3-Hydroxydodecanoyl-CoA <=> 2-trans-Dodecenoyl-CoA + H2O (R04170, EC 4.2.1.17). Catalysed by enoyl-CoA hydratase: EWF20_14280.
trans-Dec-2-enoyl-CoA <=> (S)-Hydroxydecanoyl-CoA. (S)-Hydroxydecanoyl-CoA <=> trans-Dec-2-enoyl-CoA + H2O (R04744, EC 4.2.1.17). Catalysed by enoyl-CoA hydratase: EWF20_14280.
trans-Oct-2-enoyl-CoA <=> (S)-3-Hydroxyoctanoyl-CoA. (S)-3-Hydroxyoctanoyl-CoA <=> trans-Oct-2-enoyl-CoA + H2O (R04746, EC 4.2.1.17). Catalysed by enoyl-CoA hydratase: EWF20_14280.
trans-Hex-2-enoyl-CoA <=> (S)-Hydroxyhexanoyl-CoA. (S)-Hydroxyhexanoyl-CoA <=> trans-Hex-2-enoyl-CoA + H2O (R04749, EC 4.2.1.17). Catalysed by enoyl-CoA hydratase: EWF20_14280.
3-Oxohexanoyl-CoA <=> Butanoyl-CoA + Acetyl-CoA. Acetyl-CoA + Butanoyl-CoA <=> CoA + 3-Oxohexanoyl-CoA (R01177, EC 2.3.1.9). Catalysed by acetyl-CoA C-acetyltransferase: EWF20_01150, EWF20_01320, EWF20_03930, EWF20_08785, EWF20_11630, EWF20_11635, EWF20_14290.
Crotonoyl-CoA <=> (S)-3-Hydroxybutanoyl-CoA. (S)-3-Hydroxybutanoyl-CoA <=> Crotonoyl-CoA + H2O (R03026, EC 4.2.1.17). Catalysed by enoyl-CoA hydratase: EWF20_14280.
Acetoacetyl-CoA <=> Acetyl-CoA. 2 Acetyl-CoA <=> CoA + Acetoacetyl-CoA (R00238, EC 2.3.1.9). Catalysed by acetyl-CoA C-acetyltransferase: EWF20_01150, EWF20_01320, EWF20_03930, EWF20_08785, EWF20_11630, EWF20_11635, EWF20_14290.
Hexadecanoic acid <=> Palmitoyl-CoA. ATP + Hexadecanoic acid + CoA <=> AMP + Palmitoyl-CoA + Diphosphate (R01280, EC 6.2.1.3). Catalysed by long-chain-fatty-acid---CoA ligase: EWF20_08995.
Primary alcohol <=> Aldehyde. Primary alcohol + NAD+ <=> Aldehyde + NADH + H+ (R00623, EC 1.1.1.1). Catalysed by alcohol dehydrogenase: EWF20_11165; alcohol dehydrogenase, propanol-preferring: EWF20_00280, EWF20_00965, EWF20_01005, EWF20_01195.

## Modules complete in this genome
beta-Oxidation, acyl-CoA synthesis (M00086)
